Peptidoglycan biosynthesis - Burkholderia sp. MS455
KEGG pathway buv00550
Organism: Burkholderia sp. MS455 (Prokaryotes > Bacteria > Betaproteobacteria > Burkholderia)
Derived from the reference map by orthology, which does not show that the pathway is active here.
Only part of this genome's gene assignments is listed here.
Class: Metabolism > Glycan biosynthesis and metabolism

[Reactions]
- UDP-N-acetylmuramoyl-L-alanine => UDP-N-acetylmuramoyl-L-alanyl-D-glutamate. ATP + UDP-N-acetylmuramoyl-L-alanine + D-Glutamate <=> ADP + Orthophosphate + UDP-N-acetylmuramoyl-L-alanyl-D-glutamate (R02783, EC 6.3.2.9). Catalysed by UDP-N-acetylmuramoylalanine--D-glutamate ligase: FPJ27_22300.
- UDP-N-acetylmuramoyl-L-alanyl-gamma-D-glutamyl-L-lysine + D-Alanyl-D-alanine => UDPMurNAc(oyl-L-Ala-D-gamma-Glu-L-Lys-D-Ala-D-Ala). ATP + UDP-N-acetylmuramoyl-L-alanyl-gamma-D-glutamyl-L-lysine + D-Alanyl-D-alanine <=> ADP + Orthophosphate + UDPMurNAc(oyl-L-Ala-D-gamma-Glu-L-Lys-D-Ala-D-Ala) (R04573, EC 6.3.2.10). Catalysed by UDP-N-acetylmuramoyl-tripeptide--D-alanyl-D-alanine ligase: murF (FPJ27_22290).
- MurAc(oyl-L-Ala-D-gamma-Glu-L-Lys-D-Ala-D-Ala)-diphospho-undecaprenol => Undecaprenyl-diphospho-N-acetylmuramoyl-(N-acetylglucosamine)-L-alanyl-gamma-D-glutamyl-L-lysyl-D-alanyl-D-alanine. MurAc(oyl-L-Ala-D-gamma-Glu-L-Lys-D-Ala-D-Ala)-diphospho-undecaprenol + UDP-N-acetyl-alpha-D-glucosamine <=> Undecaprenyl-diphospho-N-acetylmuramoyl-(N-acetylglucosamine)-L-alanyl-gamma-D-glutamyl-L-lysyl-D-alanyl-D-alanine + UDP (R05662, EC 2.4.1.227). Catalysed by UDP-N-acetylglucosamine--N-acetylmuramyl-(pentapeptide) pyrophosphoryl-undecaprenol N-acetylglucosamine transferase: murG (FPJ27_22310).
- UDP-N-acetylmuramoyl-L-alanyl-D-glutamate => UDP-N-acetylmuramoyl-L-alanyl-gamma-D-glutamyl-meso-2,6-diaminopimelate. ATP + UDP-N-acetylmuramoyl-L-alanyl-D-glutamate + meso-2,6-Diaminoheptanedioate <=> ADP + Orthophosphate + UDP-N-acetylmuramoyl-L-alanyl-gamma-D-glutamyl-meso-2,6-diaminopimelate (R02788, EC 6.3.2.13). Catalysed by UDP-N-acetylmuramoyl-L-alanyl-D-glutamate--2,6-diaminopimelate ligase: FPJ27_22285.
- UDP-N-acetylmuramoyl-L-alanyl-gamma-D-glutamyl-meso-2,6-diaminopimelate + D-Alanyl-D-alanine => UDP-N-acetylmuramoyl-L-alanyl-D-glutamyl-6-carboxy-L-lysyl-D-alanyl-D-alanine. ATP + UDP-N-acetylmuramoyl-L-alanyl-gamma-D-glutamyl-meso-2,6-diaminopimelate + D-Alanyl-D-alanine <=> ADP + Orthophosphate + UDP-N-acetylmuramoyl-L-alanyl-D-glutamyl-6-carboxy-L-lysyl-D-alanyl-D-alanine (R04617, EC 6.3.2.10). Catalysed by UDP-N-acetylmuramoyl-tripeptide--D-alanyl-D-alanine ligase: murF.
- Undecaprenyl-diphospho-N-acetylmuramoyl-L-alanyl-D-glutamyl-meso-2,6-diaminopimeloyl-D-alanyl-D-alanine => Undecaprenyl-diphospho-N-acetylmuramoyl-(N-acetylglucosamine)-L-alanyl-D-glutamyl-meso-2,6-diaminopimeloyl-D-alanyl-D-alanine. Undecaprenyl-diphospho-N-acetylmuramoyl-L-alanyl-D-glutamyl-meso-2,6-diaminopimeloyl-D-alanyl-D-alanine + UDP-N-acetyl-alpha-D-glucosamine <=> Undecaprenyl-diphospho-N-acetylmuramoyl-(N-acetylglucosamine)-L-alanyl-D-glutamyl-meso-2,6-diaminopimeloyl-D-alanyl-D-alanine + UDP (R05032, EC 2.4.1.227). Catalysed by UDP-N-acetylglucosamine--N-acetylmuramyl-(pentapeptide) pyrophosphoryl-undecaprenol N-acetylglucosamine transferase: murG.
- trans,trans-Farnesyl diphosphate => di-trans,poly-cis-Undecaprenyl diphosphate. trans,trans-Farnesyl diphosphate + 8 Isopentenyl diphosphate <=> di-trans,poly-cis-Undecaprenyl diphosphate + 8 Diphosphate (R06447, EC 2.5.1.31). Catalysed by undecaprenyl diphosphate synthase: uppS (FPJ27_30315).

[Other genes on the map]
- ftsW (FPJ27_22305): peptidoglycan glycosyltransferase [K03588; EC 2.4.99.28]
- mtgA (FPJ27_22590): peptidoglycan glycosyltransferase [K03814; EC 2.4.99.28]
- FPJ27_29985: penicillin-binding protein 1A [K05366; EC 2.4.99.28, 3.4.16.4]
- pbpC (FPJ27_12705): penicillin-binding protein 1C [K05367; EC 2.4.99.28]
- pbpC (FPJ27_17045): penicillin-binding protein 1C [K05367; EC 2.4.99.28]
- mrdA (FPJ27_36320): penicillin-binding protein 2 [K05515; EC 3.4.16.4]
- rodA (FPJ27_36325): peptidoglycan glycosyltransferase [K05837; EC 2.4.99.28]
